Citric Acid Cycle in an organism or community that the file does not name
Subsystem of NP_bin_50_pep (JianfengLiu1/Biohydrogen_GEMs_iMeta), a genome-scale metabolic model of an organism or community that the file does not name. It holds 7 reactions and 6 genes.
The model file names no subsystems; reactions are grouped by the subsystem or pathway that their identifiers have in BiGG, VMH, KEGG or MetaCyc, so a group may be only a fragment of its pathway.

1. Fumarase (FUM), EC 4.2.1.2
   Fumarate + H2O <-> L-Malate  (cytosol)
   Genes: NP_bin_50_GM000023 or (NP_bin_50_GM000418 and NP_bin_50_GM000908)
   Rhea 12460, 12461; KEGG R01082; MetaNetX MNXR99705

2. Malate dehydrogenase (MDH), EC 1.1.1.299, 1.1.1.37
   L-Malate + NAD+ <-> H+ + NADH + Oxaloacetate  (cytosol)
   Genes: NP_bin_50_GM000833
   Rhea 21432, 21433; KEGG R00342; MetaNetX MNXR101439

3. Citrate synthase (CS), EC 2.3.3.1, 2.3.3.16, 2.3.3.3
   Acetyl-CoA + H2O + Oxaloacetate -> Citrate + CoA + H+  (cytosol)
   Genes: NP_bin_50_GM000911
   Rhea 16845, 16846; KEGG R00351; MetaNetX MNXR96920

4. Fumarate reductase (FRD3), EC 1.3.99.1
   2-Demethylmenaquinol 8 + Fumarate -> 2-Demethylmenaquinone 8 + Succinate  (cytosol)

5. Succinyl-CoA synthetase (ADP-forming) (SUCOAS), EC 6.2.1.5
   ATP + CoA + Succinate <-> ADP + Phosphate + Succinyl-CoA  (cytosol)
   Rhea 17661, 17662; KEGG R00405; MetaNetX MNXR104635

6. Isocitrate dehydrogenase (NADP) (ICDHyr), EC 1.1.1.42
   Isocitrate + NADP+ <-> 2-Oxoglutarate + CO2 + NADPH  (cytosol)
   Rhea http://identifiers.org/rhea/19629,http://identifiers.org/rhea/19630,http://identifiers.org/rhea/19631,http://identifiers.org/rhea/19632

7. 2-Oxogluterate dehydrogenase (AKGDH), EC 1.2.1.52, 1.2.4.2, 1.8.1.4, 2.3.1.61
   2-Oxoglutarate + CoA + NAD+ -> CO2 + NADH + Succinyl-CoA  (cytosol)
   Genes: NP_bin_50_GM000456
   Rhea 27786, 27787; KEGG R08549; MetaNetX MNXR95655

Genes: NP_bin_50_GM000456, NP_bin_50_GM000911, NP_bin_50_GM000023, NP_bin_50_GM000418, NP_bin_50_GM000908, NP_bin_50_GM000833